Genome-scale metabolic model for hepatocytes, iHepatocytes2322 (RyanYip-Kat/scCompass): Vitamin D metabolism
Organism: an organism or community that the file does not name
28 reactions.

1. HMR_2117, EC 1.14.13.-
   H+ + NADPH + O2 + vitamin D3 => calcidiol + H2O + NADP+  (mitochondrion)

2. HMR_2130, EC 1.14.13.-
   23s,25-dihydroxyvitamin D3 + H2O + NADP+ <=> calcidiol + H+ + NADPH + O2  (mitochondrion)

3. HMR_2138, EC 1.14.13.126
   calcidiol + H+ + NADPH + O2 => (24R)-24,25-dihydroxycalciol + H2O + NADP+  (mitochondrion)

4. HMR_2140, EC 1.14.13.126
   (24R)-24,25-dihydroxycalciol + H+ + NADH + O2 => calcitetrol + H2O + NAD+  (mitochondrion)

5. HMR_2143, EC 1.14.13.-
   calcitetrol + NADPH + O2 => 24-oxo-1alpha,25-dihydroxyvitamin D3 + H+ + H2O + NADP+  (mitochondrion)

6. HMR_2145, EC 1.14.13.-
   24-oxo-1alpha,25-dihydroxyvitamin D3 + H+ + NADPH + O2 => 24-oxo-1alpha,23,25-trihydroxyvitamin D3 + H2O + NADP+  (mitochondrion)

7. HMR_8006
   (24R)-24,25-dihydroxycalciol + H+ + NADPH + O2 => calcitetrol + H2O + NADP+  (mitochondrion)

8. HMR_2128, EC 1.14.13.126
   calcitriol + H+ + NADPH + O2 => calcitroic acid + H2O + NADP+  (mitochondrion)

9. HMR_2132, EC 1.14.13.-
   23s,25-dihydroxyvitamin D3 + H+ + NADH + O2 => 23S,25,26-trihydroxyvitamin D3 + H2O + NAD+  (mitochondrion)

10. HMR_2134, EC 1.14.13.-
   23S,25,26-trihydroxyvitamin D3 + O2 => 25-hydroxyvitamin D3-26,23-lactol + H2O2  (mitochondrion)

11. HMR_2136, EC 1.14.13.-
   25-hydroxyvitamin D3-26,23-lactol + O2 => 25-hydroxyvitamin D3-26,23-lactone + H2O2  (mitochondrion)

12. HMR_7996, EC 1.14.13.15
   H+ + NADPH + O2 + vitamin D2 => 25-hydroxyvitamin D2 + H2O + NADP+  (mitochondrion)

13. HMR_7999, EC 1.14.13.126
   25-hydroxyvitamin D2 + H+ + NADPH + O2 => 24R,25-dihyoxyvitamin D2 + H2O + NADP+  (mitochondrion)

14. HMR_8012
   lumisterol 3 <=> previtamin D3  (cytosol)

15. HMR_8011
   previtamin D3 <=> provitamin D3  (cytosol)

16. HMR 2114 (HMR_2114)
   provitamin D3 => vitamin D3  (cytosol)

17. HMR_2115, EC 1.14.13.159
   H+ + NADPH + O2 + vitamin D3 => calcidiol + H2O + NADP+  (cytosol)

18. HMR_2118, EC 1.14.13.13
   calcidiol + H+ + NADPH + O2 => calcitriol + H2O + NADP+  (cytosol)

19. HMR_2129, EC 1.14.13.-
   calcidiol + H+ + NADPH + O2 => 23s,25-dihydroxyvitamin D3 + H2O + NADP+  (cytosol)

20. HMR_2131, EC 1.14.13.-
   23s,25-dihydroxyvitamin D3 + H+ + NADH + O2 => 23S,25,26-trihydroxyvitamin D3 + H2O + NAD+  (cytosol)

21. HMR_2133, EC 1.14.13.-
   23S,25,26-trihydroxyvitamin D3 + O2 => 25-hydroxyvitamin D3-26,23-lactol + H2O2  (cytosol)

22. HMR_2135, EC 1.14.13.-
   25-hydroxyvitamin D3-26,23-lactol + O2 => 25-hydroxyvitamin D3-26,23-lactone + H2O2  (cytosol)

23. HMR_2137, EC 1.14.13.126
   calcidiol + H+ + NADPH + O2 => (24R)-24,25-dihydroxycalciol + H2O + NADP+  (cytosol)

24. HMR_2139, EC 1.14.13.126
   (24R)-24,25-dihydroxycalciol + H+ + NADH + O2 => calcitetrol + H2O + NAD+  (cytosol)

25. HMR_2142, EC 1.14.13.-
   calcitetrol + NADPH + O2 => 24-oxo-1alpha,25-dihydroxyvitamin D3 + H+ + H2O + NADP+  (cytosol)

26. HMR_2144, EC 1.14.13.-
   24-oxo-1alpha,25-dihydroxyvitamin D3 + H+ + NADPH + O2 => 24-oxo-1alpha,23,25-trihydroxyvitamin D3 + H2O + NADP+  (cytosol)

27. HMR_8014
   previtamin D3 <=> vitamin D3  (cytosol)

28. HMR_8013
   previtamin D3 <=> tachysterol 3  (cytosol)